Folate Metabolism in an organism or community that the file does not name
Subsystem of iGR385 (RLChang-Lab/iGR384-LGG), a genome-scale metabolic model of an organism or community that the file does not name. It holds 8 reactions and 8 genes.

1. 5 formyltetrahydrofolate cyclo ligase (FTHFCL_1)
   5-Formyltetrahydrofolate + ATP -> ADP + 5,10-Methenyltetrahydrofolate + Phosphate  (cytosol)
   Genes: A0A7S7JG41

2. Formate tetrahydrofolate ligase (FTHFLi), EC 6.3.4.3
   ATP + Formate + 5,6,7,8-Tetrahydrofolate -> 10-Formyltetrahydrofolate + ADP + Phosphate  (cytosol)
   Genes: A0A7S7FP82

3. Glycine cleavage system (GLYCL), EC 1.4.4.2, 1.8.1.4, 2.1.2.10
   Glycine + Nicotinamide adenine dinucleotide + 5,6,7,8-Tetrahydrofolate -> Ammonium + CO2 + 5,10-Methylenetetrahydrofolate + Nicotinamide adenine dinucleotide - reduced  (cytosol)
   Genes: A0A7S7FLX1 or A0A7S7FLT8

4. Methylenetetrahydrofolate dehydrogenase (NADP) (MTHFD), EC 1.5.1.5
   5,10-Methylenetetrahydrofolate + Nicotinamide adenine dinucleotide phosphate -> 5,10-Methenyltetrahydrofolate + Nicotinamide adenine dinucleotide phosphate - reduced  (cytosol)
   Genes: A0A7S7FPK2

5. 5,10-methylenetetrahydrofolate reductase (NADH) (MTHFR2), EC 1.5.1.20
   2 H+ + 5,10-Methylenetetrahydrofolate + Nicotinamide adenine dinucleotide - reduced <-> 5-Methyltetrahydrofolate + Nicotinamide adenine dinucleotide  (cytosol)
   Genes: A0A7S7FNN4

6. Dihydrofolate:NADP+ oxidoreductase One carbon pool by folate / Folate biosynthesis EC:1.5.1.3 (r0514)
   Folate + Nicotinamide adenine dinucleotide phosphate - reduced -> 7,8-Dihydrofolate + Nicotinamide adenine dinucleotide phosphate  (cytosol)
   Genes: A0A809MX68

7. Tetrahydrofolate:L-glutamate gamma-ligase (ADP-forming) (THFGLUS_1), EC 6.3.2.17
   ATP + L-Glutamate + 5,6,7,8-Tetrahydrofolate -> ADP + H+ + Phosphate + Tetrahydropteroyldiglutamate  (cytosol)
   Genes: A0A809MZN0

8. ATP + THF-polyglutamate(n) + L-Glutamate <=> ADP + Orthophosphate + THF-polyglutamate(n+1) (R04241)
   ATP + L-Glutamate + Tetrahydropteroyldiglutamate <-> THF-polyglutamate + ADP + Phosphate  (cytosol)
   Genes: A0A809MZN0